Nitrogen metabolism in Escherichia coli p0305293 14
Subsystem of AGORA2 Escherichia coli p0305293 14, a genome-scale metabolic model of Escherichia coli p0305293 14, version 2.01. It holds 6 reactions and 3 genes.

1. carbamate hydro-lyase (CBMTHL), EC 4.2.1.104
   Cyanate + H2O => Carbamate  (cytosol)
   Genes: ECP030529314_RS03645

2. carbamate hydro-lyase (CBMTHL2), EC 4.2.1.104
   Carbamate + 2 H+ <=> CO2 + Ammonium  (cytosol)
   Genes: ECP030529314_RS03645

3. Cyanate C-N-lyase (CYNTCNL)
   Cyanate + H+ + Bicarbonate <=> Carbamate + CO2  (cytosol)
   Genes: ECP030529314_RS03645

4. nitric oxide dioxygenase (NODOx), EC 1.14.12.17
   NADH + 2 Nitric oxide + 2 O2 => H+ + NAD+ + 2 Nitrate  (cytosol)
   Genes: 1125646.3.3188_88.peg

5. nitric oxide dioxygenase (NODOy), EC 1.14.12.17
   NADPH + 2 Nitric oxide + 2 O2 => H+ + NADP+ + 2 Nitrate  (cytosol)
   Genes: 1125646.3.3188_88.peg

6. Ureidoglycolate hydrolase (UGLYCH), EC 3.5.3.19
   H2O + 2 H+ + (-)-Ureidoglycolate => CO2 + glyoxylate + 2 Ammonium  (cytosol)
   Genes: ECP030529314_RS04485